KBase model GCF_001050475.1: Purine metabolism
Organism: Companilactobacillus ginsenosidimutans
38 reactions and 36 genes.
The model file names no subsystems; reactions are grouped by the subsystem or pathway that their identifiers have in BiGG, VMH, KEGG or MetaCyc, so a group may be only a fragment of its pathway.

1. ATP:AMP phosphotransferase (rxn00097_c0), EC 2.7.4.3
   ATP + AMP + H+ <=> 2 ADP  (cytosol)
   Genes: ABM34_RS05340

2. 1-(5-Phospho-D-ribosyl)-5-amino-4-imidazolecarboxylate carboxy-lyase (rxn02938_c0), EC 4.1.1.21
   H+ + 5'-Phosphoribosyl-4-carboxy-5-aminoimidazole => CO2 + AIR  (cytosol)
   Genes: (ABM34_RS03330 and ABM34_RS03325 and ABM34_RS11415) or (ABM34_RS03325 and ABM34_RS11415) or ABM34_RS03330

3. 2-(Formamido)-N1-(5-phosphoribosyl)acetamidine cyclo-ligase (ADP-forming) (rxn02937_c0), EC 6.3.3.1
   ATP + 5'-Phosphoribosylformylglycinamidine <=> ADP + Phosphate + H+ + AIR  (cytosol)
   Genes: ABM34_RS03295

4. rxn04457 (rxn04457_c0)
   5-Hydroxy-2-oxo-4-ureido-2,5-dihydro-1H-imidazole-5-carboxylate => CO2 + (R)-Allantoin  (cytosol)

5. Adenosine ribohydrolase (rxn00927_c0), EC 3.2.2.1, 3.2.2.7, 3.2.2.8
   H2O + Adenosine <=> D-Ribose + Adenine  (cytosol)
   Genes: ABM34_RS10210 and ABM34_RS10545

6. Xanthosine ribohydrolase (rxn01545_c0), EC 3.2.2.1, 3.2.2.8
   H2O + Xanthosine <=> D-Ribose + XAN  (cytosol)
   Genes: ABM34_RS10210 and ABM34_RS10545

7. Inosine ribohydrolase (rxn01299_c0), EC 3.2.2.1, 3.2.2.2, 3.2.2.8
   H2O + Inosine <=> D-Ribose + HYXN  (cytosol)
   Genes: ABM34_RS10210 and ABM34_RS10545

8. Guanosine ribohydrolase (rxn01226_c0), EC 3.2.2.1, 3.2.2.8
   H2O + Guanosine <=> D-Ribose + Guanine  (cytosol)
   Genes: ABM34_RS10210 and ABM34_RS10545

9. GMP:diphosphate 5-phospho-alpha-D-ribosyltransferase (rxn00915_c0), EC 2.4.2.22, 2.4.2.7, 2.4.2.8
   PRPP + Guanine => PPi + H+ + GMP  (cytosol)
   Genes: ABM34_RS05550

10. inosine-5'-phosphate:NADP+ oxidoreductase (aminating) (rxn00837_c0), EC 1.6.6.8, 1.7.1.7
   NADPH + 2 H+ + GMP => NADP + NH3 + IMP  (cytosol)
   Genes: ABM34_RS03920

11. IMP:L-aspartate ligase (GDP-forming) (rxn00838_c0), EC 6.3.4.4
   GTP + L-Aspartate + IMP => Phosphate + GDP + 2 H+ + Adenylosuccinate  (cytosol)
   Genes: ABM34_RS08920

12. N6-(1,2-dicarboxyethyl)AMP AMP-lyase (fumarate-forming) (rxn00800_c0), EC 4.3.2.2
   Adenylosuccinate <=> AMP + Fumarate  (cytosol)
   Genes: ABM34_RS11420

13. 1-(5'-Phosphoribosyl)-5-amino-4-(N-succinocarboxamide)-imidazole AMP-lyase (rxn03136_c0), EC 4.3.2.2
   SAICAR <=> H+ + Fumarate + AICAR  (cytosol)
   Genes: ABM34_RS11420

14. 10-Formyltetrahydrofolate:5'-phosphoribosyl-5-amino-4-imidazolecarboxamide formyltransferase (rxn03137_c0), EC 2.1.2.3
   10-Formyltetrahydrofolate + AICAR <=> Tetrahydrofolate + FAICAR  (cytosol)
   Genes: ABM34_RS03285

15. 10-Formyltetrahydrofolate:5'-phosphoribosylglycinamide formyltransferase (rxn03004_c0), EC 2.1.2.2
   10-Formyltetrahydrofolate + GAR <=> H+ + Tetrahydrofolate + N-Formyl-GAR  (cytosol)
   Genes: ABM34_RS03290

16. 5'-Phosphoribosylformylglycinamide:L-glutamine amido-ligase (ADP-forming) (rxn03084_c0), EC 6.3.5.3
   H2O + ATP + L-Glutamine + N-Formyl-GAR => ADP + Phosphate + L-Glutamate + H+ + 5'-Phosphoribosylformylglycinamidine  (cytosol)
   Genes: ABM34_RS03305 and ABM34_RS03315 and ABM34_RS03310

17. IMP 1,2-hydrolase (decyclizing) (rxn00832_c0), EC 2.1.2.3, 3.5.4.10
   H2O + IMP <=> FAICAR  (cytosol)
   Genes: ABM34_RS03285

18. IMP:NAD+ oxidoreductase (rxn00834_c0), EC 1.1.1.205
   H2O + NAD + IMP <=> NADH + H+ + XMP  (cytosol)
   Genes: ABM34_RS09760

19. Xanthosine-5'-phosphate:L-glutamine amido-ligase (AMP-forming) (rxn00917_c0), EC 6.3.5.2
   H2O + ATP + L-Glutamine + XMP => PPi + AMP + L-Glutamate + 3 H+ + GMP  (cytosol)

20. ATP:GMP phosphotransferase (rxn00239_c0), EC 2.7.4.8
   ATP + H+ + GMP <=> ADP + GDP  (cytosol)
   Genes: ABM34_RS08640 and ABM34_RS03470

21. IMP:diphosphate phospho-D-ribosyltransferase (rxn00836_c0), EC 2.4.2.8
   PRPP + HYXN => PPi + H+ + IMP  (cytosol)
   Genes: ABM34_RS05550

22. XMP:pyrophosphate phosphoribosyltransferase (rxn01544_c0), EC 2.4.2.22, 2.4.2.8
   PRPP + XAN => PPi + H+ + XMP  (cytosol)
   Genes: ABM34_RS05550 or ABM34_RS11410

23. AMP:diphosphate phospho-D-ribosyltransferase (rxn00139_c0), EC 2.4.2.7, 2.4.2.8
   PRPP + Adenine => PPi + AMP + H+  (cytosol)
   Genes: ABM34_RS03125

24. 5-phosphoribosylamine:diphosphate phospho-alpha-D-ribosyltransferase (glutamate-amidating) (rxn00790_c0), EC 2.4.2.14
   H2O + L-Glutamine + PRPP => PPi + L-Glutamate + H+ + 5-Phosphoribosylamine  (cytosol)
   Genes: ABM34_RS03300

25. 5-Phospho-D-ribosylamine:glycine ligase (ADP-forming) (rxn02895_c0), EC 6.3.4.13
   ATP + Glycine + 5-Phosphoribosylamine => ADP + Phosphate + H+ + GAR  (cytosol)
   Genes: ABM34_RS03280

26. dGTP triphosphohydrolase (rxn01352_c0), EC 3.1.5.1
   H2O + dGTP <=> Deoxyguanosine + Triphosphate  (cytosol)
   Genes: ABM34_RS05675

27. ATP:deoxyguanosine 5'-phosphotransferase (rxn01444_c0), EC 2.7.1.113
   ATP + Deoxyguanosine <=> ADP + H+ + dGMP  (cytosol)
   Genes: ABM34_RS04250

28. ATP:(d)GMP phosphotransferase (rxn01509_c0), EC 2.7.4.12, 2.7.4.8
   ATP + H+ + dGMP <=> ADP + dGDP  (cytosol)
   Genes: ABM34_RS08640 and ABM34_RS03470

29. 1-(5-Phosphoribosyl)-5-amino-4-carboxyimidazole:L-aspartate ligase (ADP-forming) (rxn03147_c0), EC 6.3.2.6
   ATP + L-Aspartate + 5'-Phosphoribosyl-4-carboxy-5-aminoimidazole => ADP + Phosphate + H+ + SAICAR  (cytosol)
   Genes: ABM34_RS03320

30. ADPribose ribophosphohydrolase (rxn00775_c0), EC 3.6.1.-, 3.6.1.13, 3.6.1.21
   H2O + ADPribose => AMP + 2 H+ + ribose-5-phosphate  (cytosol)
   Genes: ABM34_RS01880

31. ATP:deoxyadenosine 5'-phosphotransferase (rxn01508_c0), EC 2.7.1.76
   ATP + Deoxyadenosine <=> ADP + H+ + dAMP  (cytosol)
   Genes: ABM34_RS04250

32. ATP:dAMP phosphotransferase (rxn01127_c0), EC 2.7.4.11, 2.7.4.3
   ATP + H+ + dAMP <=> ADP + dADP  (cytosol)
   Genes: ABM34_RS05340

33. 2'-Deoxyadenosine 5'-diphosphate:oxidized-thioredoxin 2'-oxidoreductase (rxn05231_c0), EC 1.17.4.1
   ADP + trdrd => H2O + dADP + trdox  (cytosol)
   Genes: ABM34_RS08670 and ABM34_RS08665 and ABM34_RS08660

34. ATP:GTP 3'-diphosphotransferase (rxn00303_c0), EC 2.7.6.5
   ATP + GTP <=> AMP + 2 H+ + Guanosine 5'-triphosphate,3'-diphosphate  (cytosol)
   Genes: ABM34_RS03000 or (ABM34_RS11970 and ABM34_RS06510)

35. ATP diphosphate-lyase (cyclizing; 3',5'-cyclic-AMP-forming) (rxn00065_c0), EC 4.6.1.1
   ATP => PPi + H+ + cAMP  (cytosol)
   Genes: (ABM34_RS08850 and ABM34_RS08855) or (ABM34_RS08850 and ABM34_RS08855)

36. 2'-Deoxyguanosine 5'-diphosphate:oxidized-thioredoxin 2'-oxidoreductase (rxn05233_c0), EC 1.17.4.1
   GDP + trdrd => H2O + dGDP + trdox  (cytosol)
   Genes: ABM34_RS08670 and ABM34_RS08665 and ABM34_RS08660

37. Deoxyadenosine aminohydrolase (rxn01858_c0), EC 3.5.4.4
   H2O + H+ + Deoxyadenosine => NH3 + Deoxyinosine  (cytosol)
   Genes: ABM34_RS00510

38. Adenosine aminohydrolase (rxn01137_c0), EC 3.5.4.4
   H2O + H+ + Adenosine => NH3 + Inosine  (cytosol)
   Genes: ABM34_RS00510

Genes: ABM34_RS05550, ABM34_RS11420, ABM34_RS03920, ABM34_RS05340, ABM34_RS03330, ABM34_RS03325, ABM34_RS11415, ABM34_RS04250, ABM34_RS10210, ABM34_RS10545, ABM34_RS03125, ABM34_RS03300, ABM34_RS08920, ABM34_RS05675, ABM34_RS08640, ABM34_RS03470, ABM34_RS03320, ABM34_RS11410, ABM34_RS03285, ABM34_RS01880, ABM34_RS03280, ABM34_RS08670, ABM34_RS08665, ABM34_RS08660, ABM34_RS03000, ABM34_RS11970, ABM34_RS06510, ABM34_RS08850, ABM34_RS08855, ABM34_RS03295, ABM34_RS09760, ABM34_RS03305, ABM34_RS03315, ABM34_RS03310, ABM34_RS03290, ABM34_RS00510